KBase model GCF_002073715.2: Fatty acid biosynthesis
Organism: Neisseria mucosa
29 reactions and 9 genes.
The model file names no subsystems; reactions are grouped by the subsystem or pathway that their identifiers have in BiGG, VMH, KEGG or MetaCyc, so a group may be only a fragment of its pathway.

- ATP + H2CO3 + Holo-[carboxylase] <=> ADP + Phosphate + H+ + Carboxybiotin-carboxyl-carrier protein in the cytosol. biotin-carboxyl-carrier-protein:carbon-dioxide ligase (ADP-forming) (EC 6.3.4.14), encoded by A6J88_RS14875 and A6J88_RS14885.
- NADH + 2 H+ + (2E)-Dodecenoyl-[acp] => NAD + Dodecanoyl-ACP in the cytosol. Dodecanoyl-[acyl-carrier protein]:malonyl-CoA C-acyltransferase(decarboxylating, oxoacyl- and enoyl-reducing) (EC 1.3.1.9, 2.3.1.86), encoded by A6J88_RS16145.
- Dodecanoyl-ACP + Malonyl-acyl-carrierprotein- => CO2 + 3-oxotetradecanoyl-acp + ACP in the cytosol. dodecanoyl-[acyl-carrier-protein]:malonyl-[acyl-carrier-protein] C-acyltransferase (decarboxylating) (EC 2.3.1.179, 2.3.1.180, 2.3.1.41), encoded by A6J88_RS19645 and A6J88_RS17985.
- NADP + HMA <=> NADPH + 3-oxotetradecanoyl-acp in the cytosol. (3R)-3-Hydroxytetradecanoyl-[acyl-carrier-protein]:NADP+ oxidoreductase (EC 1.1.1.100, 2.3.1.85, 2.3.1.86), encoded by A6J88_RS19705.
- CoA + H+ + hexadecanoyl-acp <=> Palmitoyl-CoA + ACP in the cytosol. [Acyl-carrier-protein] acetyltransferase, encoded by A6J88_RS19665.
- H+ + Malonyl-CoA + ACP <=> CoA + Malonyl-acyl-carrierprotein- in the cytosol. Malonyl-CoA:[acyl-carrier-protein] S-malonyltransferase (EC 2.3.1.39, 2.3.1.85, 2.3.1.86), encoded by A6J88_RS19665.
- Butyryl-ACP + Malonyl-acyl-carrierprotein- => CO2 + 3-Oxohexanoyl-[acp] + ACP in the cytosol. butyryl-[acyl-carrier protein]:malonyl-[acyl-carrier-protein] C-acyltransferase (decarboxylating) (EC 2.3.1.179, 2.3.1.180, 2.3.1.41), encoded by A6J88_RS19645 and A6J88_RS17985.
- NADP + D-3-Hydroxyhexanoyl-[acp] <=> NADPH + 3-Oxohexanoyl-[acp] in the cytosol. (3R)-3-Hydroxyhexanoyl-[acyl-carrier-protein]:NADP+ oxidoreductase (EC 1.1.1.100, 2.3.1.85, 2.3.1.86), encoded by A6J88_RS19705.
- Acetyl-CoA + ACP <=> CoA + Acetyl-ACP in the cytosol. acetyl-CoA:[acyl-carrier-protein] S-acetyltransferase (EC 2.3.1.179, 2.3.1.180, 2.3.1.38), encoded by A6J88_RS19645 and A6J88_RS17985.
- Malonyl-acyl-carrierprotein- + Acetyl-ACP => CO2 + Acetoacetyl-ACP + ACP in the cytosol. Acyl-[acyl-carrier-protein]:malonyl-[acyl-carrier-protein] C-acyltransferase (decarboxylating) (EC 2.3.1.179, 2.3.1.180, 2.3.1.41), encoded by A6J88_RS19645 and A6J88_RS17985.
- NADP + (R)-3-Hydroxybutanoyl-[acyl-carrier protein] <=> NADPH + Acetoacetyl-ACP in the cytosol. (3R)-3-Hydroxybutanoyl-[acyl-carrier protein]:NADP+ oxidoreductase (EC 1.1.1.100, 2.3.1.85, 2.3.1.86), encoded by A6J88_RS19705.
- H2O + 2 NADP + CO2 + Myristoyl-ACP + ACP => 2 NADPH + 2 H+ + Dodecanoyl-ACP + Malonyl-acyl-carrierprotein- in the cytosol. fatty-acyl-ACP synthase (n-C14:0ACP), mitochondrial, no gene assigned.
- H+ + Hexanoyl-ACP + Malonyl-acyl-carrierprotein- => CO2 + 3-oxooctanoyl-acp + ACP in the cytosol. hexanoyl-[acyl-carrier protein]:malonyl-[acyl-carrier-protein] C-acyltransferase (decarboxylating) (EC 2.3.1.179, 2.3.1.180, 2.3.1.41), encoded by A6J88_RS19645 and A6J88_RS17985.
- NADP + (R)-3-Hydroxyoctanoyl-[acyl-carrier protein] <=> NADPH + H+ + 3-oxooctanoyl-acp in the cytosol. (3R)-3-Hydroxyoctanoyl-[acyl-carrier-protein]:NADP+ oxidoreductase (EC 1.1.1.100, 2.3.1.85, 2.3.1.86), encoded by A6J88_RS19705.
- Decanoyl-ACP + Malonyl-acyl-carrierprotein- => CO2 + 3-oxododecanoyl-acp + ACP in the cytosol. Decanoyl-[acyl-carrier protein]:malonyl-[acyl-carrier-protein] C-acyltransferase (decarboxylating) (EC 2.3.1.179, 2.3.1.180, 2.3.1.41), encoded by A6J88_RS19645 and A6J88_RS17985.
- NADP + D-3-Hydroxydodecanoyl-[acp] <=> NADPH + 3-oxododecanoyl-acp in the cytosol. (3R)-3-Hydroxydodecanoyl-[acyl-carrier-protein]:NADP+ oxidoreductase (EC 1.1.1.100, 2.3.1.85, 2.3.1.86), encoded by A6J88_RS19705.
- Myristoyl-ACP + Malonyl-acyl-carrierprotein- => CO2 + 3-oxohexadecanoyl-acp + ACP in the cytosol. Tetradecanoyl-[acyl-carrier protein]:malonyl-[acyl-carrier-protein] C-acyltransferase (decarboxylating) (EC 2.3.1.179, 2.3.1.180, 2.3.1.41), encoded by A6J88_RS19645 and A6J88_RS17985.
- NADP + R-3-hydroxypalmitoyl-acyl-carrierprotein- <=> NADPH + 3-oxohexadecanoyl-acp in the cytosol. (3R)-3-Hydroxypalmitoyl-[acyl-carrier-protein]:NADP+ oxidoreductase (EC 1.1.1.100, 2.3.1.85, 2.3.1.86), encoded by A6J88_RS19705.
- Octanoyl-ACP + Malonyl-acyl-carrierprotein- => CO2 + 3-oxodecanoyl-acp + ACP in the cytosol. Octanoyl-[acyl-carrier protein]:malonyl-[acyl-carrier-protein] C-acyltransferase (decarboxylating) (EC 2.3.1.179, 2.3.1.180, 2.3.1.41), encoded by A6J88_RS19645 and A6J88_RS17985.
- NADP + (R)-3-Hydroxydecanoyl-[acyl-carrier protein] <=> NADPH + H+ + 3-oxodecanoyl-acp in the cytosol. (3R)-3-Hydroxydecanoyl-[acyl-carrier-protein]:NADP+ oxidoreductase (EC 1.1.1.100, 2.3.1.85, 2.3.1.86), encoded by A6J88_RS19705.
- NADH + 2 H+ + (2E)-Decenoyl-[acp] => NAD + Decanoyl-ACP in the cytosol. Decanoyl-[acyl-carrier protein]:malonyl-CoA C-acyltransferase(decarboxylating, oxoacyl- and enoyl-reducing) (EC 1.3.1.9, 2.3.1.86), encoded by A6J88_RS16145.
- NADH + 2 H+ + But-2-enoyl-[acyl-carrier protein] => NAD + Butyryl-ACP in the cytosol. Butyryl-[acyl-carrier protein]:malonyl-CoA C-acyltransferase(decarboxylating, oxoacyl- and enoyl-reducing) (EC 1.3.1.9, 2.3.1.86), encoded by A6J88_RS16145.
- NADH + H+ + (2E)-Octadecenoyl-[acp] <=> NAD + Stearoyl-[acyl-carrier protein] in the cytosol. rxn07579 (EC 1.3.1.-, 1.3.1.9), encoded by A6J88_RS16145.
- ATP + CoA + hexadecenoate => PPi + AMP + Hexadecenoyl-CoA in the cytosol. fatty-acid--CoA ligase (hexadecenoate), peroxisomal, encoded by A6J88_RS21300 and A6J88_RS26395.
- NADH + H+ + (2E)-Octenoyl-[acp] => NAD + Octanoyl-ACP in the cytosol. Octanoyl-[acyl-carrier protein]:malonyl-CoA C-acyltransferase(decarboxylating, oxoacyl- and enoyl-reducing) (EC 1.3.1.9, 2.3.1.86), encoded by A6J88_RS16145.
- ATP + CoA + Palmitate => PPi + AMP + H+ + Palmitoyl-CoA in the cytosol. Palmitate:CoA ligase (AMP-forming) (EC 6.2.1.3), encoded by A6J88_RS21300 and A6J88_RS26395.
- NADH + H+ + (2E)-Hexadecenoyl-[acp] => NAD + hexadecanoyl-acp in the cytosol. Hexadecanoyl-[acyl-carrier protein]:malonyl-CoA C-acyltransferase(decarboxylating, oxoacyl- and enoyl-reducing) (EC 1.3.1.9, 2.3.1.86), encoded by A6J88_RS16145.
- NADH + 2 H+ + (2E)-Tetradecenoyl-[acp] => NAD + Myristoyl-ACP in the cytosol. Tetradecanoyl-[acyl-carrier protein]:malonyl-CoA C-acyltransferase(decarboxylating, oxoacyl- and enoyl-reducing) (EC 1.3.1.9, 2.3.1.86), encoded by A6J88_RS16145.
- NADH + H+ + (2E)-Hexenoyl-[acp] => NAD + Hexanoyl-ACP in the cytosol. Hexanoyl-[acyl-carrier protein]:malonyl-CoA C-acyltransferase(decarboxylating, oxoacyl- and enoyl-reducing) (EC 1.3.1.9, 2.3.1.86), encoded by A6J88_RS16145.